A KEGG organism pathway
Organism: Calothrix sp. PCC 6303 (Prokaryotes > Bacteria > Cyanobacteriota > Calothrix)
Derived from the reference map by orthology, which does not show that the pathway is active here.

Reactions:
  Isopenicillin N <=> Penicillin N (R04147, EC 5.1.1.17). Catalysed by isopenicillin-N epimerase: Cal6303_1535.
  Penicillin => Penicilloic acid. Penicillin + H2O <=> Penicilloic acid (R06363, EC 3.5.2.6). Catalysed by beta-lactamase class A: Cal6303_2003, Cal6303_3665.

This pathway is Penicillin and cephalosporin biosynthesis - Calothrix sp. PCC 6303.
KEGG pathway calt00311
Class: Metabolism > Biosynthesis of other secondary metabolites
